pcLactis_Model (pcLactis): Protein assembly (part 2 of 2)
Organism: Lactococcus cremoris subsp. cremoris MG1363
726 reactions.

- llmg_1291 => llmg_1291_Monomer in the cytosol. R_llmg_1291_Monomer, no gene assigned.
- llmg_1292 => llmg_1292_Monomer in the cytosol. R_llmg_1292_Monomer, no gene assigned.
- 24 llmg_1294 => llmg_1294_24mer in the cytosol. R_llmg_1294_24mer, no gene assigned.
- 2 llmg_1295 => llmg_1295_2mer in the cytosol. R_llmg_1295_2mer, no gene assigned.
- 4 llmg_1296 => llmg_1296_4mer in the cytosol. R_llmg_1296_4mer, no gene assigned.
- 2 llmg_1298 => llmg_1298_2mer in the cytosol. R_llmg_1298_2mer, no gene assigned.
- 4 llmg_1309 => llmg_1309_4mer in the cytosol. R_llmg_1309_4mer, no gene assigned.
- llmg_1315 => llmg_1315_Monomer in the cytosol. R_llmg_1315_Monomer, no gene assigned.
- llmg_1317 => llmg_1317_Monomer in the cytosol. R_llmg_1317_Monomer, no gene assigned.
- llmg_1318 => llmg_1318_assumed_Monomer in the cytosol. R_llmg_1318_assumed_Monomer, no gene assigned.
- llmg_1325 => llmg_1325_Monomer in the cytosol. R_llmg_1325_Monomer, no gene assigned.
- llmg_1326 => llmg_1326_assumed_Monomer in the cytosol. R_llmg_1326_assumed_Monomer, no gene assigned.
- llmg_1327 => llmg_1327_assumed_Monomer in the cytosol. R_llmg_1327_assumed_Monomer, no gene assigned.
- 2 llmg_1328 => llmg_1328_2mer in the cytosol. R_llmg_1328_2mer, no gene assigned.
- llmg_1329 => llmg_1329_Monomer in the cytosol. R_llmg_1329_Monomer, no gene assigned.
- 4 llmg_1331 => llmg_1331_4mer in the cytosol. R_llmg_1331_4mer, no gene assigned.
- 2 llmg_1332 => llmg_1332_2mer in the cytosol. R_llmg_1332_2mer, no gene assigned.
- 2 llmg_1333 => llmg_1333_2mer in the cytosol. R_llmg_1333_2mer, no gene assigned.
- llmg_1334 => llmg_1334_Monomer in the cytosol. R_llmg_1334_Monomer, no gene assigned.
- llmg_1336 => llmg_1336_assumed_Monomer in the cytosol. R_llmg_1336_assumed_Monomer, no gene assigned.
- llmg_1337 => llmg_1337_assumed_Monomer in the cytosol. R_llmg_1337_assumed_Monomer, no gene assigned.
- 4 llmg_1338 => llmg_1338_4mer in the cytosol. R_llmg_1338_4mer, no gene assigned.
- 2 llmg_1342 => llmg_1342_2mer in the cytosol. R_llmg_1342_2mer, no gene assigned.
- 2 llmg_1343 => llmg_1343_2mer in the cytosol. R_llmg_1343_2mer, no gene assigned.
- llmg_1345 => llmg_1345_assumed_Monomer in the cytosol. R_llmg_1345_assumed_Monomer, no gene assigned.
- 2 llmg_1346 => llmg_1346_2mer in the cytosol. R_llmg_1346_2mer, no gene assigned.
- 4 llmg_1412 => llmg_1412_4mer in the cytosol. R_llmg_1412_4mer, no gene assigned.
- 6 llmg_1416 => llmg_1416_6mer in the cytosol. R_llmg_1416_6mer, no gene assigned.
- llmg_1418 => llmg_1418_assumed_Monomer in the cytosol. R_llmg_1418_assumed_Monomer, no gene assigned.
- 4 llmg_1422 => llmg_1422_4mer in the cytosol. R_llmg_1422_4mer, no gene assigned.
- 2 llmg_1424 => llmg_1424_2mer in the cytosol. R_llmg_1424_2mer, no gene assigned.
- llmg_1426 => llmg_1426_assumed_Monomer in the cytosol. R_llmg_1426_assumed_Monomer, no gene assigned.
- 2 llmg_1427 => llmg_1427_2mer in the cytosol. R_llmg_1427_2mer, no gene assigned.
- 4 llmg_1429 => llmg_1429_4mer in the cytosol. R_llmg_1429_4mer, no gene assigned.
- 2 llmg_1430 => llmg_1430_2mer in the cytosol. R_llmg_1430_2mer, no gene assigned.
- llmg_1431 => llmg_1431_assumed_Monomer in the cytosol. R_llmg_1431_assumed_Monomer, no gene assigned.
- 2 llmg_1441 => llmg_1441_2mer in the cytosol. R_llmg_1441_2mer, no gene assigned.
- llmg_1450 => llmg_1450_assumed_Monomer in the cytosol. R_llmg_1450_assumed_Monomer, no gene assigned.
- llmg_1455 => llmg_1455_Monomer in the cytosol. R_llmg_1455_Monomer, no gene assigned.
- llmg_1457 => llmg_1457_Monomer in the cytosol. R_llmg_1457_Monomer, no gene assigned.
- llmg_1458 => llmg_1458_assumed_Monomer in the cytosol. R_llmg_1458_assumed_Monomer, no gene assigned.
- llmg_1459 => llmg_1459_assumed_Monomer in the cytosol. R_llmg_1459_assumed_Monomer, no gene assigned.
- llmg_1461 => llmg_1461_assumed_Monomer in the cytosol. R_llmg_1461_assumed_Monomer, no gene assigned.
- 2 llmg_1464 => llmg_1464_2mer in the cytosol. R_llmg_1464_2mer, no gene assigned.
- llmg_1465 => llmg_1465_Monomer in the cytosol. R_llmg_1465_Monomer, no gene assigned.
- 2 llmg_1470 => llmg_1470_2mer in the cytosol. R_llmg_1470_2mer, no gene assigned.
- llmg_1472 => llmg_1472_assumed_Monomer in the cytosol. R_llmg_1472_assumed_Monomer, no gene assigned.
- 2 llmg_1473 => llmg_1473_2mer in the cytosol. R_llmg_1473_2mer, no gene assigned.
- 2 llmg_1474 => llmg_1474_2mer in the cytosol. R_llmg_1474_2mer, no gene assigned.
- llmg_1477 => llmg_1477_assumed_Monomer in the cytosol. R_llmg_1477_assumed_Monomer, no gene assigned.
- 2 llmg_1478 => llmg_1478_2mer in the cytosol. R_llmg_1478_2mer, no gene assigned.
- llmg_1486 => llmg_1486_assumed_Monomer in the cytosol. R_llmg_1486_assumed_Monomer, no gene assigned.
- llmg_1490 => llmg_1490_Monomer in the cytosol. R_llmg_1490_Monomer, no gene assigned.
- llmg_1491 => llmg_1491_Monomer in the cytosol. R_llmg_1491_Monomer, no gene assigned.
- llmg_1493 => llmg_1493_Monomer in the cytosol. R_llmg_1493_Monomer, no gene assigned.
- llmg_1500 => llmg_1500_Monomer in the cytosol. R_llmg_1500_Monomer, no gene assigned.
- 6 llmg_1508 => llmg_1508_6mer in the cytosol. R_llmg_1508_6mer, no gene assigned.
- 2 llmg_1509 => llmg_1509_2mer in the cytosol. R_llmg_1509_2mer, no gene assigned.
- 2 llmg_1516 => llmg_1516_2mer in the cytosol. R_llmg_1516_2mer, no gene assigned.
- llmg_1524 => llmg_1524_Monomer in the cytosol. R_llmg_1524_Monomer, no gene assigned.
- llmg_1529 => llmg_1529_assumed_Monomer in the cytosol. R_llmg_1529_assumed_Monomer, no gene assigned.
- 2 llmg_1530 => llmg_1530_2mer in the cytosol. R_llmg_1530_2mer, no gene assigned.
- llmg_1531 => llmg_1531_Monomer in the cytosol. R_llmg_1531_Monomer, no gene assigned.
- 4 llmg_1532 => llmg_1532_4mer in the cytosol. R_llmg_1532_4mer, no gene assigned.
- llmg_1533 => llmg_1533_assumed_Monomer in the cytosol. R_llmg_1533_assumed_Monomer, no gene assigned.
- llmg_1540 => llmg_1540_Monomer in the cytosol. R_llmg_1540_Monomer, no gene assigned.
- 2 llmg_1542 => llmg_1542_2mer in the cytosol. R_llmg_1542_2mer, no gene assigned.
- 2 llmg_1543 => llmg_1543_2mer in the cytosol. R_llmg_1543_2mer, no gene assigned.
- 2 llmg_1544 => llmg_1544_2mer in the cytosol. R_llmg_1544_2mer, no gene assigned.
- llmg_1547 => llmg_1547_Monomer in the cytosol. R_llmg_1547_Monomer, no gene assigned.
- 5 llmg_1551 => llmg_1551_5mer in the cytosol. R_llmg_1551_5mer, no gene assigned.
- llmg_1558 => llmg_1558_assumed_Monomer in the cytosol. R_llmg_1558_assumed_Monomer, no gene assigned.
- llmg_1568 => llmg_1568_assumed_Monomer in the cytosol. R_llmg_1568_assumed_Monomer, no gene assigned.
- llmg_1569 => llmg_1569_Monomer in the cytosol. R_llmg_1569_Monomer, no gene assigned.
- llmg_1579 => llmg_1579_Monomer in the cytosol. R_llmg_1579_Monomer, no gene assigned.
- 2 llmg_1588 => llmg_1588_2mer in the cytosol. R_llmg_1588_2mer, no gene assigned.
- llmg_1591 => llmg_1591_assumed_Monomer in the cytosol. R_llmg_1591_assumed_Monomer, no gene assigned.
- llmg_1593 => llmg_1593_Monomer in the cytosol. R_llmg_1593_Monomer, no gene assigned.
- 2 llmg_1595 => llmg_1595_2mer in the cytosol. R_llmg_1595_2mer, no gene assigned.
- llmg_1599 => llmg_1599_Monomer in the cytosol. R_llmg_1599_Monomer, no gene assigned.
- llmg_1601 => llmg_1601_Monomer in the cytosol. R_llmg_1601_Monomer, no gene assigned.
- llmg_1603 => llmg_1603_assumed_Monomer in the cytosol. R_llmg_1603_assumed_Monomer, no gene assigned.
- 4 llmg_1604 => llmg_1604_4mer in the cytosol. R_llmg_1604_4mer, no gene assigned.
- 2 llmg_1606 => llmg_1606_2mer in the cytosol. R_llmg_1606_2mer, no gene assigned.
- 2 llmg_1616 => llmg_1616_2mer in the cytosol. R_llmg_1616_2mer, no gene assigned.
- llmg_1622 => llmg_1622_assumed_Monomer in the cytosol. R_llmg_1622_assumed_Monomer, no gene assigned.
- llmg_1623 => llmg_1623_assumed_Monomer in the cytosol. R_llmg_1623_assumed_Monomer, no gene assigned.
- 2 llmg_1629 => llmg_1629_2mer in the cytosol. R_llmg_1629_2mer, no gene assigned.
- 2 llmg_1637 => llmg_1637_2mer in the cytosol. R_llmg_1637_2mer, no gene assigned.
- 2 llmg_1638 => llmg_1638_2mer in the cytosol. R_llmg_1638_2mer, no gene assigned.
- 4 llmg_1641 => llmg_1641_4mer in the cytosol. R_llmg_1641_4mer, no gene assigned.
- llmg_1642 => llmg_1642_assumed_Monomer in the cytosol. R_llmg_1642_assumed_Monomer, no gene assigned.
- llmg_1671 => llmg_1671_Monomer in the cytosol. R_llmg_1671_Monomer, no gene assigned.
- 2 llmg_1678 => llmg_1678_2mer in the cytosol. R_llmg_1678_2mer, no gene assigned.
- llmg_1679 => llmg_1679_Monomer in the cytosol. R_llmg_1679_Monomer, no gene assigned.
- llmg_1681 => llmg_1681_Monomer in the cytosol. R_llmg_1681_Monomer, no gene assigned.
- llmg_1689 => llmg_1689_assumed_Monomer in the cytosol. R_llmg_1689_assumed_Monomer, no gene assigned.
- llmg_1693 => llmg_1693_assumed_Monomer in the cytosol. R_llmg_1693_assumed_Monomer, no gene assigned.
- llmg_1694 => llmg_1694_Monomer in the cytosol. R_llmg_1694_Monomer, no gene assigned.
- llmg_1699 => llmg_1699_assumed_Monomer in the cytosol. R_llmg_1699_assumed_Monomer, no gene assigned.
- 2 llmg_1700 => llmg_1700_2mer in the cytosol. R_llmg_1700_2mer, no gene assigned.
- 2 llmg_1702 => llmg_1702_2mer in the cytosol. R_llmg_1702_2mer, no gene assigned.
- 2 llmg_1704 => llmg_1704_2mer in the cytosol. R_llmg_1704_2mer, no gene assigned.
- 3 llmg_1705 => llmg_1705_3mer in the cytosol. R_llmg_1705_3mer, no gene assigned.
- 3 llmg_1709 => llmg_1709_3mer in the cytosol. R_llmg_1709_3mer, no gene assigned.
- llmg_1719 => llmg_1719_assumed_Monomer in the cytosol. R_llmg_1719_assumed_Monomer, no gene assigned.
- 6 llmg_1720 => llmg_1720_6mer in the cytosol. R_llmg_1720_6mer, no gene assigned.
- llmg_1724 => llmg_1724_assumed_Monomer in the cytosol. R_llmg_1724_assumed_Monomer, no gene assigned.
- 2 llmg_1725 => llmg_1725_2mer in the cytosol. R_llmg_1725_2mer, no gene assigned.
- 2 llmg_1729 => llmg_1729_2mer in the cytosol. R_llmg_1729_2mer, no gene assigned.
- 2 llmg_1732 => llmg_1732_2mer in the cytosol. R_llmg_1732_2mer, no gene assigned.
- llmg_1733 => llmg_1733_assumed_Monomer in the cytosol. R_llmg_1733_assumed_Monomer, no gene assigned.
- llmg_1734 => llmg_1734_assumed_Monomer in the cytosol. R_llmg_1734_assumed_Monomer, no gene assigned.
- 2 llmg_1735 => llmg_1735_2mer in the cytosol. R_llmg_1735_2mer, no gene assigned.
- llmg_1738 => llmg_1738_Monomer in the cytosol. R_llmg_1738_Monomer, no gene assigned.
- llmg_1741 => llmg_1741_Monomer in the cytosol. R_llmg_1741_Monomer, no gene assigned.
- 2 llmg_1743 => llmg_1743_2mer in the cytosol. R_llmg_1743_2mer, no gene assigned.
- 2 llmg_1753 => llmg_1753_2mer in the cytosol. R_llmg_1753_2mer, no gene assigned.
- 6 llmg_1754 => llmg_1754_6mer in the cytosol. R_llmg_1754_6mer, no gene assigned.
- 6 llmg_1755 => llmg_1755_6mer in the cytosol. R_llmg_1755_6mer, no gene assigned.
- 2 llmg_1756 => llmg_1756_2mer in the cytosol. R_llmg_1756_2mer, no gene assigned.
- 2 llmg_1757 => llmg_1757_2mer in the cytosol. R_llmg_1757_2mer, no gene assigned.
- 4 llmg_1758 => llmg_1758_4mer in the cytosol. R_llmg_1758_4mer, no gene assigned.
- llmg_1764 => llmg_1764_assumed_Monomer in the cytosol. R_llmg_1764_assumed_Monomer, no gene assigned.
- 2 llmg_1770 => llmg_1770_2mer in the cytosol. R_llmg_1770_2mer, no gene assigned.
- llmg_1775 => llmg_1775_Monomer in the cytosol. R_llmg_1775_Monomer, no gene assigned.
- 8 llmg_1776 => llmg_1776_8mer in the cytosol. R_llmg_1776_8mer, no gene assigned.
- 2 llmg_1777 => llmg_1777_2mer in the cytosol. R_llmg_1777_2mer, no gene assigned.
- 2 llmg_1778 => llmg_1778_2mer in the cytosol. R_llmg_1778_2mer, no gene assigned.
- 2 llmg_1779 => llmg_1779_2mer in the cytosol. R_llmg_1779_2mer, no gene assigned.
- 6 llmg_1781 => llmg_1781_6mer in the cytosol. R_llmg_1781_6mer, no gene assigned.
- 4 llmg_1782 => llmg_1782_4mer in the cytosol. R_llmg_1782_4mer, no gene assigned.
- 2 llmg_1783 => llmg_1783_2mer in the cytosol. R_llmg_1783_2mer, no gene assigned.
- 4 llmg_1784 => llmg_1784_4mer in the cytosol. R_llmg_1784_4mer, no gene assigned.
- llmg_1785 => llmg_1785_Monomer in the cytosol. R_llmg_1785_Monomer, no gene assigned.
- 2 llmg_1786 => llmg_1786_2mer in the cytosol. R_llmg_1786_2mer, no gene assigned.
- 2 llmg_1787 => llmg_1787_2mer in the cytosol. R_llmg_1787_2mer, no gene assigned.
- llmg_1789 => llmg_1789_Monomer in the cytosol. R_llmg_1789_Monomer, no gene assigned.
- llmg_1791 => llmg_1791_Monomer in the cytosol. R_llmg_1791_Monomer, no gene assigned.
- llmg_1792 => llmg_1792_assumed_Monomer in the cytosol. R_llmg_1792_assumed_Monomer, no gene assigned.
- 2 llmg_1796 => llmg_1796_2mer in the cytosol. R_llmg_1796_2mer, no gene assigned.
- llmg_1811 => llmg_1811_Monomer in the cytosol. R_llmg_1811_Monomer, no gene assigned.
- llmg_1815 => llmg_1815_Monomer in the cytosol. R_llmg_1815_Monomer, no gene assigned.
- 2 llmg_1820 => llmg_1820_2mer in the cytosol. R_llmg_1820_2mer, no gene assigned.
- llmg_1823 => llmg_1823_assumed_Monomer in the cytosol. R_llmg_1823_assumed_Monomer, no gene assigned.
- llmg_1825 => llmg_1825_Monomer in the cytosol. R_llmg_1825_Monomer, no gene assigned.
- llmg_1828 => llmg_1828_assumed_Monomer in the cytosol. R_llmg_1828_assumed_Monomer, no gene assigned.
- 4 llmg_1829 => llmg_1829_4mer in the cytosol. R_llmg_1829_4mer, no gene assigned.
- llmg_1830 => llmg_1830_Monomer in the cytosol. R_llmg_1830_Monomer, no gene assigned.
- 3 llmg_1831 => llmg_1831_3mer in the cytosol. R_llmg_1831_3mer, no gene assigned.
- 2 llmg_1832 => llmg_1832_2mer in the cytosol. R_llmg_1832_2mer, no gene assigned.
- 2 llmg_1833 => llmg_1833_2mer in the cytosol. R_llmg_1833_2mer, no gene assigned.
- 2 llmg_1843 => llmg_1843_2mer in the cytosol. R_llmg_1843_2mer, no gene assigned.
- llmg_1854 => llmg_1854_assumed_Monomer in the cytosol. R_llmg_1854_assumed_Monomer, no gene assigned.
- llmg_1861 => llmg_1861_Monomer in the cytosol. R_llmg_1861_Monomer, no gene assigned.
- llmg_1862 => llmg_1862_assumed_Monomer in the cytosol. R_llmg_1862_assumed_Monomer, no gene assigned.
- llmg_1863 => llmg_1863_assumed_Monomer in the cytosol. R_llmg_1863_assumed_Monomer, no gene assigned.
- llmg_1864 => llmg_1864_assumed_Monomer in the cytosol. R_llmg_1864_assumed_Monomer, no gene assigned.
- llmg_1865 => llmg_1865_Monomer in the cytosol. R_llmg_1865_Monomer, no gene assigned.
- llmg_1869 => llmg_1869_Monomer in the cytosol. R_llmg_1869_Monomer, no gene assigned.
- llmg_1871 => llmg_1871_Monomer in the cytosol. R_llmg_1871_Monomer, no gene assigned.
- llmg_1872 => llmg_1872_assumed_Monomer in the cytosol. R_llmg_1872_assumed_Monomer, no gene assigned.
- llmg_1873 => llmg_1873_assumed_Monomer in the cytosol. R_llmg_1873_assumed_Monomer, no gene assigned.
- 4 llmg_1874 => llmg_1874_4mer in the cytosol. R_llmg_1874_4mer, no gene assigned.
- llmg_1878 => llmg_1878_assumed_Monomer in the cytosol. R_llmg_1878_assumed_Monomer, no gene assigned.
- llmg_1882 => llmg_1882_assumed_Monomer in the cytosol. R_llmg_1882_assumed_Monomer, no gene assigned.
- llmg_1896 => llmg_1896_Monomer in the cytosol. R_llmg_1896_Monomer, no gene assigned.
- 2 llmg_1897 => llmg_1897_2mer in the cytosol. R_llmg_1897_2mer, no gene assigned.
- llmg_1898 => llmg_1898_assumed_Monomer in the cytosol. R_llmg_1898_assumed_Monomer, no gene assigned.
- llmg_1899 => llmg_1899_assumed_Monomer in the cytosol. R_llmg_1899_assumed_Monomer, no gene assigned.
- llmg_1900 => llmg_1900_Monomer in the cytosol. R_llmg_1900_Monomer, no gene assigned.
- llmg_1901 => llmg_1901_Monomer in the cytosol. R_llmg_1901_Monomer, no gene assigned.
- llmg_1906 => llmg_1906_assumed_Monomer in the cytosol. R_llmg_1906_assumed_Monomer, no gene assigned.
- llmg_1913 => llmg_1913_assumed_Monomer in the cytosol. R_llmg_1913_assumed_Monomer, no gene assigned.
- llmg_1915 => llmg_1915_assumed_Monomer in the cytosol. R_llmg_1915_assumed_Monomer, no gene assigned.
- llmg_1916 => llmg_1916_assumed_Monomer in the cytosol. R_llmg_1916_assumed_Monomer, no gene assigned.
- llmg_1917 => llmg_1917_assumed_Monomer in the cytosol. R_llmg_1917_assumed_Monomer, no gene assigned.
- llmg_1921 => llmg_1921_Monomer in the cytosol. R_llmg_1921_Monomer, no gene assigned.
- llmg_1923 => llmg_1923_assumed_Monomer in the cytosol. R_llmg_1923_assumed_Monomer, no gene assigned.
- 2 llmg_1924 => llmg_1924_2mer in the cytosol. R_llmg_1924_2mer, no gene assigned.
- 2 llmg_1925 => llmg_1925_2mer in the cytosol. R_llmg_1925_2mer, no gene assigned.
- llmg_1926 => llmg_1926_Monomer in the cytosol. R_llmg_1926_Monomer, no gene assigned.
- 2 llmg_1927 => llmg_1927_2mer in the cytosol. R_llmg_1927_2mer, no gene assigned.
- 4 llmg_1934 => llmg_1934_4mer in the cytosol. R_llmg_1934_4mer, no gene assigned.
- 2 llmg_1938 => llmg_1938_2mer in the cytosol. R_llmg_1938_2mer, no gene assigned.
- 2 llmg_1939 => llmg_1939_2mer in the cytosol. R_llmg_1939_2mer, no gene assigned.
- llmg_1942 => llmg_1942_assumed_Monomer in the cytosol. R_llmg_1942_assumed_Monomer, no gene assigned.
- 2 llmg_1943 => llmg_1943_2mer in the cytosol. R_llmg_1943_2mer, no gene assigned.
- llmg_1945 => llmg_1945_Monomer in the cytosol. R_llmg_1945_Monomer, no gene assigned.
- 3 llmg_1946 => llmg_1946_3mer in the cytosol. R_llmg_1946_3mer, no gene assigned.
- llmg_1947 => llmg_1947_Monomer in the cytosol. R_llmg_1947_Monomer, no gene assigned.
- 3 llmg_1948 => llmg_1948_3mer in the cytosol. R_llmg_1948_3mer, no gene assigned.
- llmg_1949 => llmg_1949_Monomer in the cytosol. R_llmg_1949_Monomer, no gene assigned.
- 2 llmg_1950 => llmg_1950_2mer in the cytosol. R_llmg_1950_2mer, no gene assigned.
- llmg_1951 => llmg_1951_Monomer in the cytosol. R_llmg_1951_Monomer, no gene assigned.
- 14 llmg_1952 => llmg_1952_14mer in the cytosol. R_llmg_1952_14mer, no gene assigned.
- 2 llmg_1961 => llmg_1961_2mer in the cytosol. R_llmg_1961_2mer, no gene assigned.
- llmg_1963 => llmg_1963_assumed_Monomer in the cytosol. R_llmg_1963_assumed_Monomer, no gene assigned.
- llmg_1964 => llmg_1964_Monomer in the cytosol. R_llmg_1964_Monomer, no gene assigned.
- llmg_1970 => llmg_1970_Monomer in the cytosol. R_llmg_1970_Monomer, no gene assigned.
- llmg_1976 => llmg_1976_assumed_Monomer in the cytosol. R_llmg_1976_assumed_Monomer, no gene assigned.
- 2 llmg_1978 => llmg_1978_2mer in the cytosol. R_llmg_1978_2mer, no gene assigned.
- 2 llmg_1979 => llmg_1979_2mer in the cytosol. R_llmg_1979_2mer, no gene assigned.
- llmg_1981 => llmg_1981_assumed_Monomer in the cytosol. R_llmg_1981_assumed_Monomer, no gene assigned.
- llmg_1982 => llmg_1982_Monomer in the cytosol. R_llmg_1982_Monomer, no gene assigned.
- llmg_1989 => llmg_1989_assumed_Monomer in the cytosol. R_llmg_1989_assumed_Monomer, no gene assigned.
- 2 llmg_1991 => llmg_1991_2mer in the cytosol. R_llmg_1991_2mer, no gene assigned.
- 2 llmg_1996 => llmg_1996_2mer in the cytosol. R_llmg_1996_2mer, no gene assigned.
- llmg_1997 => llmg_1997_assumed_Monomer in the cytosol. R_llmg_1997_assumed_Monomer, no gene assigned.
- 2 llmg_2013 => llmg_2013_2mer in the cytosol. R_llmg_2013_2mer, no gene assigned.
- 2 llmg_2017 => llmg_2017_2mer in the cytosol. R_llmg_2017_2mer, no gene assigned.
- 2 llmg_2019 => llmg_2019_2mer in the cytosol. R_llmg_2019_2mer, no gene assigned.
- llmg_2024 => llmg_2024_Monomer in the cytosol. R_llmg_2024_Monomer, no gene assigned.
- llmg_2025 => llmg_2025_assumed_Monomer in the cytosol. R_llmg_2025_assumed_Monomer, no gene assigned.
- llmg_2026 => llmg_2026_assumed_Monomer in the cytosol. R_llmg_2026_assumed_Monomer, no gene assigned.
- llmg_2029 => llmg_2029_Monomer in the cytosol. R_llmg_2029_Monomer, no gene assigned.
- llmg_2030 => llmg_2030_Monomer in the cytosol. R_llmg_2030_Monomer, no gene assigned.
- llmg_2031 => llmg_2031_assumed_Monomer in the cytosol. R_llmg_2031_assumed_Monomer, no gene assigned.
- 2 llmg_2035 => llmg_2035_2mer in the cytosol. R_llmg_2035_2mer, no gene assigned.
- llmg_2040 => llmg_2040_Monomer in the cytosol. R_llmg_2040_Monomer, no gene assigned.
- llmg_2042 => llmg_2042_assumed_Monomer in the cytosol. R_llmg_2042_assumed_Monomer, no gene assigned.
- 3 llmg_2044 => llmg_2044_3mer in the cytosol. R_llmg_2044_3mer, no gene assigned.
- 2 llmg_2046 => llmg_2046_2mer in the cytosol. R_llmg_2046_2mer, no gene assigned.
- llmg_2050 => llmg_2050_Monomer in the cytosol. R_llmg_2050_Monomer, no gene assigned.
- llmg_2053 => llmg_2053_Monomer in the cytosol. R_llmg_2053_Monomer, no gene assigned.
- 2 llmg_2063 => llmg_2063_2mer in the cytosol. R_llmg_2063_2mer, no gene assigned.
- 2 llmg_2073 => llmg_2073_2mer in the cytosol. R_llmg_2073_2mer, no gene assigned.
- 2 llmg_2075 => llmg_2075_2mer in the cytosol. R_llmg_2075_2mer, no gene assigned.
- 3 llmg_2076 => llmg_2076_3mer in the cytosol. R_llmg_2076_3mer, no gene assigned.
- 10 llmg_2077 => llmg_2077_10mer in the cytosol. R_llmg_2077_10mer, no gene assigned.
- llmg_2078 => llmg_2078_Monomer in the cytosol. R_llmg_2078_Monomer, no gene assigned.
- llmg_2081 => llmg_2081_assumed_Monomer in the cytosol. R_llmg_2081_assumed_Monomer, no gene assigned.
- llmg_2147 => llmg_2147_Monomer in the cytosol. R_llmg_2147_Monomer, no gene assigned.
- llmg_2149 => llmg_2149_assumed_Monomer in the cytosol. R_llmg_2149_assumed_Monomer, no gene assigned.
- llmg_2154 => llmg_2154_assumed_Monomer in the cytosol. R_llmg_2154_assumed_Monomer, no gene assigned.
- 2 llmg_2155 => llmg_2155_2mer in the cytosol. R_llmg_2155_2mer, no gene assigned.
- llmg_2156 => llmg_2156_assumed_Monomer in the cytosol. R_llmg_2156_assumed_Monomer, no gene assigned.
- 2 llmg_2160 => llmg_2160_2mer in the cytosol. R_llmg_2160_2mer, no gene assigned.
- llmg_2161 => llmg_2161_assumed_Monomer in the cytosol. R_llmg_2161_assumed_Monomer, no gene assigned.
- llmg_2162 => llmg_2162_assumed_Monomer in the cytosol. R_llmg_2162_assumed_Monomer, no gene assigned.
- 2 llmg_2167 => llmg_2167_2mer in the cytosol. R_llmg_2167_2mer, no gene assigned.
- 2 llmg_2169 => llmg_2169_2mer in the cytosol. R_llmg_2169_2mer, no gene assigned.
- llmg_2171 => llmg_2171_Monomer in the cytosol. R_llmg_2171_Monomer, no gene assigned.
- 2 llmg_2176 => llmg_2176_2mer in the cytosol. R_llmg_2176_2mer, no gene assigned.
- 4 llmg_2181 => llmg_2181_4mer in the cytosol. R_llmg_2181_4mer, no gene assigned.
- 2 llmg_2182 => llmg_2182_2mer in the cytosol. R_llmg_2182_2mer, no gene assigned.
- 6 llmg_2190 => llmg_2190_6mer in the cytosol. R_llmg_2190_6mer, no gene assigned.
- llmg_2193 => llmg_2193_Monomer in the cytosol. R_llmg_2193_Monomer, no gene assigned.
- 2 llmg_2195 => llmg_2195_2mer in the cytosol. R_llmg_2195_2mer, no gene assigned.
- 2 llmg_2196 => llmg_2196_2mer in the cytosol. R_llmg_2196_2mer, no gene assigned.
- 2 llmg_2197 => llmg_2197_2mer in the cytosol. R_llmg_2197_2mer, no gene assigned.
- 2 llmg_2199 => llmg_2199_2mer in the cytosol. R_llmg_2199_2mer, no gene assigned.
- 2 llmg_2201 => llmg_2201_2mer in the cytosol. R_llmg_2201_2mer, no gene assigned.
- llmg_2209 => llmg_2209_Monomer in the cytosol. R_llmg_2209_Monomer, no gene assigned.
- llmg_2215 => llmg_2215_Monomer in the cytosol. R_llmg_2215_Monomer, no gene assigned.
- 2 llmg_2217 => llmg_2217_2mer in the cytosol. R_llmg_2217_2mer, no gene assigned.
- llmg_2224 => llmg_2224_assumed_Monomer in the cytosol. R_llmg_2224_assumed_Monomer, no gene assigned.
- 6 llmg_2230 => llmg_2230_6mer in the cytosol. R_llmg_2230_6mer, no gene assigned.
- 2 llmg_2233 => llmg_2233_2mer in the cytosol. R_llmg_2233_2mer, no gene assigned.
- llmg_2234 => llmg_2234_assumed_Monomer in the cytosol. R_llmg_2234_assumed_Monomer, no gene assigned.
- llmg_2235 => llmg_2235_Monomer in the cytosol. R_llmg_2235_Monomer, no gene assigned.
- 2 llmg_2236 => llmg_2236_2mer in the cytosol. R_llmg_2236_2mer, no gene assigned.
- llmg_2237 => llmg_2237_assumed_Monomer in the cytosol. R_llmg_2237_assumed_Monomer, no gene assigned.
- llmg_2242 => llmg_2242_Monomer in the cytosol. R_llmg_2242_Monomer, no gene assigned.
- llmg_2272 => llmg_2272_assumed_Monomer in the cytosol. R_llmg_2272_assumed_Monomer, no gene assigned.
- llmg_2276 => llmg_2276_Monomer in the cytosol. R_llmg_2276_Monomer, no gene assigned.
- llmg_2277 => llmg_2277_Monomer in the cytosol. R_llmg_2277_Monomer, no gene assigned.
- 2 llmg_2281 => llmg_2281_2mer in the cytosol. R_llmg_2281_2mer, no gene assigned.
- llmg_2284 => llmg_2284_Monomer in the cytosol. R_llmg_2284_Monomer, no gene assigned.
- llmg_2285 => llmg_2285_Monomer in the cytosol. R_llmg_2285_Monomer, no gene assigned.
- 2 llmg_2288 => llmg_2288_2mer in the cytosol. R_llmg_2288_2mer, no gene assigned.
- 2 llmg_2289 => llmg_2289_2mer in the cytosol. R_llmg_2289_2mer, no gene assigned.
- 2 llmg_2299 => llmg_2299_2mer in the cytosol. R_llmg_2299_2mer, no gene assigned.
- llmg_2307 => llmg_2307_assumed_Monomer in the cytosol. R_llmg_2307_assumed_Monomer, no gene assigned.
- 2 llmg_2309 => llmg_2309_2mer in the cytosol. R_llmg_2309_2mer, no gene assigned.
- 2 llmg_2310 => llmg_2310_2mer in the cytosol. R_llmg_2310_2mer, no gene assigned.
- llmg_2311 => llmg_2311_assumed_Monomer in the cytosol. R_llmg_2311_assumed_Monomer, no gene assigned.
- 6 llmg_2312 => llmg_2312_6mer in the cytosol. R_llmg_2312_6mer, no gene assigned.
- 2 llmg_2313 => llmg_2313_2mer in the cytosol. R_llmg_2313_2mer, no gene assigned.
- llmg_2314 => llmg_2314_Monomer in the cytosol. R_llmg_2314_Monomer, no gene assigned.
- llmg_2316 => llmg_2316_Monomer in the cytosol. R_llmg_2316_Monomer, no gene assigned.
- 4 llmg_2321 => llmg_2321_4mer in the cytosol. R_llmg_2321_4mer, no gene assigned.
- llmg_2327 => llmg_2327_assumed_Monomer in the cytosol. R_llmg_2327_assumed_Monomer, no gene assigned.
- llmg_2332 => llmg_2332_Monomer in the cytosol. R_llmg_2332_Monomer, no gene assigned.
- 6 llmg_2345 => llmg_2345_6mer in the cytosol. R_llmg_2345_6mer, no gene assigned.
- 4 llmg_2346 => llmg_2346_4mer in the cytosol. R_llmg_2346_4mer, no gene assigned.
- llmg_2353 => llmg_2353_Monomer in the cytosol. R_llmg_2353_Monomer, no gene assigned.
- 2 llmg_2354 => llmg_2354_2mer in the cytosol. R_llmg_2354_2mer, no gene assigned.
- llmg_2355 => llmg_2355_Monomer in the cytosol. R_llmg_2355_Monomer, no gene assigned.
- llmg_2356 => llmg_2356_Monomer in the cytosol. R_llmg_2356_Monomer, no gene assigned.
- llmg_2357 => llmg_2357_Monomer in the cytosol. R_llmg_2357_Monomer, no gene assigned.
- 4 llmg_2358 => llmg_2358_4mer in the cytosol. R_llmg_2358_4mer, no gene assigned.
- llmg_2359 => llmg_2359_Monomer in the cytosol. R_llmg_2359_Monomer, no gene assigned.
- llmg_2362 => llmg_2362_Monomer in the cytosol. R_llmg_2362_Monomer, no gene assigned.
- llmg_2363 => llmg_2363_Monomer in the cytosol. R_llmg_2363_Monomer, no gene assigned.
- llmg_2364 => llmg_2364_Monomer in the cytosol. R_llmg_2364_Monomer, no gene assigned.
- llmg_2365 => llmg_2365_Monomer in the cytosol. R_llmg_2365_Monomer, no gene assigned.
- llmg_2366 => llmg_2366_Monomer in the cytosol. R_llmg_2366_Monomer, no gene assigned.
- llmg_2367 => llmg_2367_Monomer in the cytosol. R_llmg_2367_Monomer, no gene assigned.
- llmg_2370 => llmg_2370_Monomer in the cytosol. R_llmg_2370_Monomer, no gene assigned.
- llmg_2371 => llmg_2371_Monomer in the cytosol. R_llmg_2371_Monomer, no gene assigned.
- llmg_2372 => llmg_2372_Monomer in the cytosol. R_llmg_2372_Monomer, no gene assigned.
- llmg_2373 => llmg_2373_Monomer in the cytosol. R_llmg_2373_Monomer, no gene assigned.
- llmg_2374 => llmg_2374_Monomer in the cytosol. R_llmg_2374_Monomer, no gene assigned.
- llmg_2375 => llmg_2375_Monomer in the cytosol. R_llmg_2375_Monomer, no gene assigned.
- llmg_2376 => llmg_2376_Monomer in the cytosol. R_llmg_2376_Monomer, no gene assigned.
- llmg_2377 => llmg_2377_Monomer in the cytosol. R_llmg_2377_Monomer, no gene assigned.
- llmg_2378 => llmg_2378_Monomer in the cytosol. R_llmg_2378_Monomer, no gene assigned.
- llmg_2379 => llmg_2379_Monomer in the cytosol. R_llmg_2379_Monomer, no gene assigned.
- llmg_2380 => llmg_2380_Monomer in the cytosol. R_llmg_2380_Monomer, no gene assigned.
- llmg_2381 => llmg_2381_Monomer in the cytosol. R_llmg_2381_Monomer, no gene assigned.
- llmg_2382 => llmg_2382_Monomer in the cytosol. R_llmg_2382_Monomer, no gene assigned.
- llmg_2383 => llmg_2383_Monomer in the cytosol. R_llmg_2383_Monomer, no gene assigned.
- llmg_2384 => llmg_2384_Monomer in the cytosol. R_llmg_2384_Monomer, no gene assigned.
- llmg_2387 => llmg_2387_Monomer in the cytosol. R_llmg_2387_Monomer, no gene assigned.
- llmg_2388 => llmg_2388_Monomer in the cytosol. R_llmg_2388_Monomer, no gene assigned.
- llmg_2390 => llmg_2390_Monomer in the cytosol. R_llmg_2390_Monomer, no gene assigned.
- llmg_2392 => llmg_2392_assumed_Monomer in the cytosol. R_llmg_2392_assumed_Monomer, no gene assigned.
- llmg_2396 => llmg_2396_assumed_Monomer in the cytosol. R_llmg_2396_assumed_Monomer, no gene assigned.
- llmg_2398 => llmg_2398_assumed_Monomer in the cytosol. R_llmg_2398_assumed_Monomer, no gene assigned.
- 2 llmg_2399 => llmg_2399_2mer in the cytosol. R_llmg_2399_2mer, no gene assigned.
- llmg_2400 => llmg_2400_Monomer in the cytosol. R_llmg_2400_Monomer, no gene assigned.
- 2 llmg_2412 => llmg_2412_2mer in the cytosol. R_llmg_2412_2mer, no gene assigned.
- llmg_2414 => llmg_2414_assumed_Monomer in the cytosol. R_llmg_2414_assumed_Monomer, no gene assigned.
- 2 llmg_2415 => llmg_2415_2mer in the cytosol. R_llmg_2415_2mer, no gene assigned.
- 2 llmg_2418 => llmg_2418_2mer in the cytosol. R_llmg_2418_2mer, no gene assigned.
- llmg_2420 => llmg_2420_assumed_Monomer in the cytosol. R_llmg_2420_assumed_Monomer, no gene assigned.
- llmg_2421 => llmg_2421_assumed_Monomer in the cytosol. R_llmg_2421_assumed_Monomer, no gene assigned.
- 2 llmg_2424 => llmg_2424_2mer in the cytosol. R_llmg_2424_2mer, no gene assigned.
- llmg_2429 => llmg_2429_Monomer in the cytosol. R_llmg_2429_Monomer, no gene assigned.
- llmg_2430 => llmg_2430_Monomer in the cytosol. R_llmg_2430_Monomer, no gene assigned.
- llmg_2431 => llmg_2431_Monomer in the cytosol. R_llmg_2431_Monomer, no gene assigned.
- llmg_2432 => llmg_2432_assumed_Monomer in the cytosol. R_llmg_2432_assumed_Monomer, no gene assigned.
- 6 llmg_2443 => llmg_2443_6mer in the cytosol. R_llmg_2443_6mer, no gene assigned.
- llmg_2444 => llmg_2444_Monomer in the cytosol. R_llmg_2444_Monomer, no gene assigned.
- 2 llmg_2448 => llmg_2448_2mer in the cytosol. R_llmg_2448_2mer, no gene assigned.
- llmg_2455 => llmg_2455_Monomer in the cytosol. R_llmg_2455_Monomer, no gene assigned.
- llmg_2464 => llmg_2464_Monomer in the cytosol. R_llmg_2464_Monomer, no gene assigned.
- llmg_2467 => llmg_2467_assumed_Monomer in the cytosol. R_llmg_2467_assumed_Monomer, no gene assigned.
- llmg_2468 => llmg_2468_Monomer in the cytosol. R_llmg_2468_Monomer, no gene assigned.
- llmg_2469 => llmg_2469_assumed_Monomer in the cytosol. R_llmg_2469_assumed_Monomer, no gene assigned.
- llmg_2473 => llmg_2473_Monomer in the cytosol. R_llmg_2473_Monomer, no gene assigned.
- llmg_2475 => llmg_2475_Monomer in the cytosol. R_llmg_2475_Monomer, no gene assigned.
- llmg_2476 => llmg_2476_Monomer in the cytosol. R_llmg_2476_Monomer, no gene assigned.
- llmg_2477 => llmg_2477_assumed_Monomer in the cytosol. R_llmg_2477_assumed_Monomer, no gene assigned.
- llmg_2481 => llmg_2481_assumed_Monomer in the cytosol. R_llmg_2481_assumed_Monomer, no gene assigned.
- 12 llmg_2484 => llmg_2484_12mer in the cytosol. R_llmg_2484_12mer, no gene assigned.
- llmg_2494 => llmg_2494_Monomer in the cytosol. R_llmg_2494_Monomer, no gene assigned.
- 2 llmg_2499 => llmg_2499_2mer in the cytosol. R_llmg_2499_2mer, no gene assigned.
- 2 llmg_2504 => llmg_2504_2mer in the cytosol. R_llmg_2504_2mer, no gene assigned.
- llmg_2506 => llmg_2506_assumed_Monomer in the cytosol. R_llmg_2506_assumed_Monomer, no gene assigned.
- 2 llmg_2511 => llmg_2511_2mer in the cytosol. R_llmg_2511_2mer, no gene assigned.
- llmg_2518 => llmg_2518_assumed_Monomer in the cytosol. R_llmg_2518_assumed_Monomer, no gene assigned.
- 4 llmg_2539 => llmg_2539_4mer in the cytosol. R_llmg_2539_4mer, no gene assigned.
- llmg_2545 => llmg_2545_Monomer in the cytosol. R_llmg_2545_Monomer, no gene assigned.
- llmg_2546 => llmg_2546_Monomer in the cytosol. R_llmg_2546_Monomer, no gene assigned.
- llmg_2556 => llmg_2556_Monomer in the cytosol. R_llmg_2556_Monomer, no gene assigned.
- llmg_2557 => llmg_2557_Monomer in the cytosol. R_llmg_2557_Monomer, no gene assigned.
- llmg_2558 => llmg_2558_Monomer in the cytosol. R_llmg_2558_Monomer, no gene assigned.
- llmg_2560 => llmg_2560_assumed_Monomer in the cytosol. R_llmg_2560_assumed_Monomer, no gene assigned.
- llmg_2561 => llmg_2561_assumed_Monomer in the cytosol. R_llmg_2561_assumed_Monomer, no gene assigned.
- unmodeled => unmodeled_Monomer in the cytosol. R_unmodeled_Monomer, no gene assigned.